One subsystem of GCA_009680455.1 (dienerlab/2026_strain_course), a genome-scale metabolic model of an organism or community that the file does not name: 16 reactions and 4 genes.

1. L-Aspartate:2-oxoglutarate aminotransferase, EC 2.6.1.1, 2.6.1.57, 2.6.1.27
   2-Oxoglutarate + L-Aspartate <-> L-Glutamate + Oxaloacetate  (cytosol)
   Genes: WKRD01000005_1_256 or WKRD01000008_1_121 or WKRD01000010_1_33
   KEGG R00355; MetaNetX MNXR96079

2. L-Tryptophan:2-oxoglutarate aminotransferase, EC 2.6.1.1, 2.6.1.57, 2.6.1.27
   2-Oxoglutarate + L-Tryptophan <-> L-Glutamate + Indolepyruvate  (cytosol)
   Genes: WKRD01000005_1_256 or WKRD01000008_1_121 or WKRD01000010_1_33
   KEGG R00684; MetaNetX MNXR104947

3. L-Phenylalanine:2-oxoglutarate aminotransferase, EC 2.6.1.1, 2.6.1.57, 2.6.1.27
   2-Oxoglutarate + L-Phenylalanine <-> L-Glutamate + Phenylpyruvate  (cytosol)
   Genes: WKRD01000005_1_256 or WKRD01000008_1_121 or WKRD01000010_1_33
   MetaNetX MNXR102631

4. L-Tyrosine:2-oxoglutarate aminotransferase, EC 2.6.1.1, 2.6.1.57, 2.6.1.27
   2-Oxoglutarate + L-Tyrosine <-> L-Glutamate + p-hydroxyphenylpyruvate  (cytosol)
   Genes: WKRD01000005_1_256 or WKRD01000008_1_121 or WKRD01000010_1_33
   KEGG R00734; MetaNetX MNXR105000

5. L-Cysteine:2-oxoglutarate aminotransferase, EC 2.6.1.1, 2.6.1.57, 2.6.1.27
   2-Oxoglutarate + L-Cysteine <-> L-Glutamate + Mercaptopyruvate  (cytosol)
   Genes: WKRD01000005_1_256 or WKRD01000008_1_121 or WKRD01000010_1_33
   KEGG R00895, R00896; MetaNetX MNXR96990

6. L-Cysteate:2-oxoglutarate aminotransferase, EC 2.6.1.1, 2.6.1.57, 2.6.1.27
   2-Oxoglutarate + L-Cysteate <-> L-Glutamate + 3-Sulfopyruvate  (cytosol)
   Genes: WKRD01000005_1_256 or WKRD01000008_1_121 or WKRD01000010_1_33
   KEGG R02433; MetaNetX MNXR95161

7. 3-Sulfino-L-alanine:2-oxoglutarate aminotransferase, EC 2.6.1.1, 2.6.1.57, 2.6.1.27
   2-Oxoglutarate + 3-Sulfinoalanine <-> L-Glutamate + 3-Sulfinopyruvate  (cytosol)
   Genes: WKRD01000005_1_256 or WKRD01000008_1_121 or WKRD01000010_1_33
   KEGG R02619; MetaNetX MNXR107620

8. 5-Hydroxy-L-tryptophan:2-oxoglutarate aminotransferase, EC 2.6.1.1, 2.6.1.57, 2.6.1.27
   2-Oxoglutarate + 5-Hydroxy-L-tryptophan <-> L-Glutamate + 5-Hydroxyindolepyruvate  (cytosol)
   Genes: WKRD01000005_1_256 or WKRD01000008_1_121 or WKRD01000010_1_33
   MetaNetX MNXR107675

9. L-erythro-4-Hydroxyglutamate:2-oxoglutarate aminotransferase, EC 2.6.1.1, 2.6.1.57, 2.6.1.27
   2-Oxoglutarate + (2S,4R)-2-amino-4-hydroxypentanedioate <-> L-Glutamate + (2R)-2-hydroxy-4-oxopentanedioate  (cytosol)
   Genes: WKRD01000005_1_256 or WKRD01000008_1_121 or WKRD01000010_1_33

10. 4-hydroxyphenyllactate:NAD+ oxidoreductase, EC 1.1.1.110
   NAD + HPL <-> H+ + NADH + p-hydroxyphenylpyruvate  (cytosol)
   Genes: WKRD01000001_1_241
   KEGG R03336; MetaNetX MNXR94842

11. (R)-3-(4-hydroxyphenyl)lactate:NAD+ 2-oxidoreductase, EC 1.1.1.110
   NAD + (R)-3-(4-Hydroxyphenyl)lactate <-> H+ + NADH + p-hydroxyphenylpyruvate  (cytosol)
   Genes: WKRD01000001_1_241
   KEGG R03337; MetaNetX MNXR108103

12. 4-Hydroxyphenyllactate:NADP+ oxidoreductase, EC 1.1.1.110
   NADP + HPL <-> H+ + NADPH + p-hydroxyphenylpyruvate  (cytosol)
   Genes: WKRD01000001_1_241
   KEGG R03338; MetaNetX MNXR108104

13. (R)-3-(4-hydroxyphenyl)lactate:NADP+ 2-oxidoreductase, EC 1.1.1.110
   NADP + (R)-3-(4-Hydroxyphenyl)lactate <-> H+ + NADPH + p-hydroxyphenylpyruvate  (cytosol)
   Genes: WKRD01000001_1_241
   KEGG R03339; MetaNetX MNXR108105

14. Phenyllactate:NAD+ oxidoreductase, EC 1.1.1.110
   NAD + PLCT <-> H+ + NADH + Phenylpyruvate  (cytosol)
   Genes: WKRD01000001_1_241
   MetaNetX MNXR106955

15. Phenyllactate:NADP+ oxidoreductase, EC 1.1.1.110
   NADP + PLCT <-> H+ + NADPH + Phenylpyruvate  (cytosol)
   Genes: WKRD01000001_1_241
   MetaNetX MNXR106956

16. Indolelactate:NAD+ oxidoreductase, EC 1.1.1.110
   NAD + Indolelactate <-> H+ + NADH + Indolepyruvate  (cytosol)
   Genes: WKRD01000001_1_241
   KEGG R01971; MetaNetX MNXR107253

Subsystem: PWY-8017-2